Arginine and proline metabolism in an organism or community that the file does not name
Subsystem of Tepidimicrobiaceae_MAG_12_testmultiplegenomes (TheMEMOLab/SalmonMicrobialGenomeAtlas_SMGA), a genome-scale metabolic model of an organism or community that the file does not name. It holds 4 reactions and 8 genes.

reaction | equation | compartment | EC | gene rule | PMID
5APTLPO: 5-Aminopentanoate:lipoate oxidoreductase (cyclizing) | 5-Aminopentanoate + Lipoate <=> dihydrolipoate + proton + D-proline | cytosol | - | (Tepidimicrobiaceae_MAG_12__testmultiplegenomes.RAST.CDS.1079 or Tepidimicrobiaceae_MAG_12__testmultiplegenomes.RAST.CDS.1080) or (Tepidimicrobiaceae_MAG_12__testmultiplegenomes.RAST.CDS.1081 or Tepidimicrobiaceae_MAG_12__testmultiplegenomes.RAST.CDS.1082 or Tepidimicrobiaceae_MAG_12__testmultiplegenomes.RAST.CDS.1077) or (Tepidimicrobiaceae_MAG_12__testmultiplegenomes.RAST.CDS.1077 or Tepidimicrobiaceae_MAG_12__testmultiplegenomes.RAST.CDS.1082 or Tepidimicrobiaceae_MAG_12__testmultiplegenomes.RAST.CDS.1081) | -
PROLR: proline racemase | L-proline <=> D-proline | cytosol | - | Tepidimicrobiaceae_MAG_12__testmultiplegenomes.RAST.CDS.1083 | -
ADMDC: Adenosylmethionine Decarboxylase | S-Adenosyl-L-methionine + proton => S-Adenosylmethioninamine + Carbon dioxide | cytosol | 4.1.1.50 | Tepidimicrobiaceae_MAG_12__testmultiplegenomes.RAST.CDS.483 | -
ARGDC: arginine decarboxylase | L-arginine + proton => agmatinium(2+) + Carbon dioxide | cytosol | 4.1.1.19 | Tepidimicrobiaceae_MAG_12__testmultiplegenomes.RAST.CDS.211 | -